A KEGG organism pathway
Organism: Scyliorhinus canicula (smaller spotted catshark) (Eukaryotes > Animals > other Vertebrates > Cartilaginous fishes) (part 2 of 10)
The steps and any description are KEGG's general ones. This genome's genes are matched to them by orthology.

Reaction sequence 7:
5) 2-Oxoadipate + Enzyme N6-(lipoyl)lysine => [Dihydrolipoyllysine-residue succinyltransferase] S-glutaryldihydrolipoyllysine. 2-Oxoadipate + Enzyme N6-(lipoyl)lysine <=> [Dihydrolipoyllysine-residue succinyltransferase] S-glutaryldihydrolipoyllysine + CO2 (R01940, EC 1.2.4.-). Catalysed by 2-oxoadipate dehydrogenase E1 component: dhtkd1 (119973572). Alternatively: 2-Oxoadipate + Thiamin diphosphate <=> 4-Carboxy-1-hydroxybutyryl-ThPP + CO2 (R13166, EC 1.2.4.-). Catalysed by 2-oxoadipate dehydrogenase E1 component: dhtkd1. Then: 4-Carboxy-1-hydroxybutyryl-ThPP + Enzyme N6-(lipoyl)lysine <=> [Dihydrolipoyllysine-residue succinyltransferase] S-glutaryldihydrolipoyllysine + Thiamin diphosphate (R13167, EC 1.2.4.-). Catalysed by 2-oxoadipate dehydrogenase E1 component: dhtkd1.
6) [Dihydrolipoyllysine-residue succinyltransferase] S-glutaryldihydrolipoyllysine => Glutaryl-CoA. Glutaryl-CoA + Enzyme N6-(dihydrolipoyl)lysine <=> CoA + [Dihydrolipoyllysine-residue succinyltransferase] S-glutaryldihydrolipoyllysine (R02571, EC 2.3.1.61). Catalysed by 2-oxoglutarate dehydrogenase E2 component (dihydrolipoamide succinyltransferase): dlst (119951308).
Alternative to steps 5-6: 2-Oxoadipate <=> Glutaryl-CoA. 2-Oxoadipate + CoA + NAD+ <=> Glutaryl-CoA + CO2 + NADH + H+ (R01933, EC 1.2.1.-). Catalysed by dihydrolipoyl dehydrogenase: dld (119973777); 2-oxoglutarate dehydrogenase E2 component (dihydrolipoamide succinyltransferase): dlst; 2-oxoadipate dehydrogenase E1 component: dhtkd1.
7) New starting compound: Enzyme N6-(dihydrolipoyl)lysine <=> Enzyme N6-(lipoyl)lysine. Enzyme N6-(dihydrolipoyl)lysine + NAD+ <=> Enzyme N6-(lipoyl)lysine + NADH + H+ (R07618, EC 1.8.1.4). Catalysed by dihydrolipoyl dehydrogenase: dld.
8) From the product of step 6: Glutaryl-CoA <=> Crotonoyl-CoA. Glutaryl-CoA + Electron-transferring flavoprotein <=> Crotonoyl-CoA + Reduced electron-transferring flavoprotein + CO2 (R02488, EC 1.3.8.6). Catalysed by glutaryl-CoA dehydrogenase: gcdhb (119957065).
9) Crotonoyl-CoA <=> (S)-3-Hydroxybutanoyl-CoA. Reaction R03026 (echs1, 119967472), as in step 26 of reaction sequence 2.
10) (S)-3-Hydroxybutanoyl-CoA <=> Acetoacetyl-CoA. Reaction R01975 (hadh), as in step 27 of reaction sequence 2.

Reaction sequence 8 (genes listed for only part of it):
1) alpha-D-Glucose <=> alpha-D-Glucose 6-phosphate. ATP + alpha-D-Glucose <=> ADP + alpha-D-Glucose 6-phosphate (R01786, EC 2.7.1.1, 2.7.1.2). Catalysed by hexokinase: hk2 (119957354), 119965014, hk1 (119979319); glucokinase: gck (119957417). Alternatively: alpha-D-Glucose + ADP <=> alpha-D-Glucose 6-phosphate + AMP (R09085, EC 2.7.1.147). Catalysed by ADP-dependent glucokinase: adpgk (119956773), adpgk2 (119975012).
2) alpha-D-Glucose 6-phosphate <=> D-Fructose 6-phosphate. Reaction R13199 (gpib), as in step 9 of reaction sequence 5.
3) D-Fructose 6-phosphate <=> D-Fructose 1,6-bisphosphate. Reaction R00756 or R05805. No gene is listed for this step.
4) D-Fructose 1,6-bisphosphate <=> Glycerone phosphate + D-Glyceraldehyde 3-phosphate (R01068, EC 4.1.2.13). Catalysed by fructose-bisphosphate aldolase, class I: 119974557, aldocb (119975163).
5) Glycerone phosphate <=> D-Glyceraldehyde 3-phosphate. D-Glyceraldehyde 3-phosphate <=> Glycerone phosphate (R01015, EC 5.3.1.1). Catalysed by triosephosphate isomerase (TIM): 119979548.
6) D-Glyceraldehyde 3-phosphate <=> 3-Phospho-D-glyceroyl phosphate. D-Glyceraldehyde 3-phosphate + Orthophosphate + NAD+ <=> 3-Phospho-D-glyceroyl phosphate + NADH + H+ (R01061, EC 1.2.1.12). Catalysed by glyceraldehyde 3-phosphate dehydrogenase (phosphorylating): 119979638; glyceraldehyde-3-phosphate dehydrogenase (phosphorylating), spermatogenic: gapdhs (119974467).
7) 3-Phospho-D-glyceroyl phosphate <=> 3-Phospho-D-glycerate. ATP + 3-Phospho-D-glycerate <=> ADP + 3-Phospho-D-glyceroyl phosphate (R01512, EC 2.7.2.3). Catalysed by phosphoglycerate kinase: pgk1 (119951913).
8) 3-Phospho-D-glycerate <=> 2-Phospho-D-glycerate. 2-Phospho-D-glycerate <=> 3-Phospho-D-glycerate (R01518, EC 5.4.2.11). Catalysed by 2,3-bisphosphoglycerate-dependent phosphoglycerate mutase: 119957404, pgam1b (119979729); bisphosphoglycerate/phosphoglycerate mutase: bpgm (119973314).
9) 2-Phospho-D-glycerate <=> Phosphoenolpyruvate. 2-Phospho-D-glycerate <=> Phosphoenolpyruvate + H2O (R00658, EC 4.2.1.11). Catalysed by enolase 1/2/3: eno1a (119979370), 119979701; enolase 4: eno4 (119950858).
10) Phosphoenolpyruvate <=> Pyruvate. ATP + Pyruvate <=> ADP + Phosphoenolpyruvate (R00200, EC 2.7.1.40). Catalysed by pyruvate kinase: pkma (119956872).

Reaction sequence 9:
1) L-Leucine <=> 4-Methyl-2-oxopentanoate. L-Leucine + 2-Oxoglutarate <=> 4-Methyl-2-oxopentanoate + L-Glutamate (R01090, EC 2.6.1.42). Catalysed by branched-chain amino acid aminotransferase: bcat2 (119956303), bcat1 (119973266).
2) 4-Methyl-2-oxopentanoate + Enzyme N6-(lipoyl)lysine => [Dihydrolipoyllysine-residue (2-methylpropanoyl)transferase] S-(3-methylbutanoyl)dihydrolipoyllysine. 4-Methyl-2-oxopentanoate + Thiamin diphosphate <=> 3-Methyl-1-hydroxybutyl-ThPP + CO2 (R07601, EC 1.2.4.4). Catalysed by 2-oxoisovalerate dehydrogenase E1 component subunit alpha: bckdha (119957975); 2-oxoisovalerate dehydrogenase E1 component subunit beta: bckdhb (119967157). Then: 3-Methyl-1-hydroxybutyl-ThPP + Enzyme N6-(lipoyl)lysine <=> [Dihydrolipoyllysine-residue (2-methylpropanoyl)transferase] S-(3-methylbutanoyl)dihydrolipoyllysine + Thiamin diphosphate (R07602, EC 1.2.4.4). Catalysed by 2-oxoisovalerate dehydrogenase E1 component subunit alpha: bckdha; 2-oxoisovalerate dehydrogenase E1 component subunit beta: bckdhb.
3) [Dihydrolipoyllysine-residue (2-methylpropanoyl)transferase] S-(3-methylbutanoyl)dihydrolipoyllysine <=> 3-Methylbutanoyl-CoA + Enzyme N6-(dihydrolipoyl)lysine. 3-Methylbutanoyl-CoA + Enzyme N6-(dihydrolipoyl)lysine <=> CoA + [Dihydrolipoyllysine-residue (2-methylpropanoyl)transferase] S-(3-methylbutanoyl)dihydrolipoyllysine (R04097, EC 2.3.1.168). Catalysed by 2-oxoisovalerate dehydrogenase E2 component (dihydrolipoyl transacylase): dbt (119964785).
4) Enzyme N6-(dihydrolipoyl)lysine <=> Enzyme N6-(lipoyl)lysine. Reaction R07618 (dld), as in step 7 of reaction sequence 7.
5) From the product of step 3: 3-Methylbutanoyl-CoA <=> 3-Methylcrotonyl-CoA. 3-Methylbutanoyl-CoA + FAD <=> 3-Methylcrotonyl-CoA + FADH2 (R04095, EC 1.3.8.7). Catalysed by acyl-CoA dehydrogenase: acadm.
6) 3-Methylcrotonyl-CoA <=> 3-Methylglutaconyl-CoA. ATP + 3-Methylcrotonyl-CoA + HCO3- <=> ADP + Orthophosphate + 3-Methylglutaconyl-CoA (R04138, EC 6.4.1.4). Catalysed by 3-methylcrotonyl-CoA carboxylase alpha subunit: mccc1 (119975991); 3-methylcrotonyl-CoA carboxylase beta subunit: si:ch211-198n5.11 (119964656), mccc2 (119970577).
7) 3-Methylglutaconyl-CoA <=> (S)-3-Hydroxy-3-methylglutaryl-CoA. (S)-3-Hydroxy-3-methylglutaryl-CoA <=> 3-Methylglutaconyl-CoA + H2O (R02085, EC 4.2.1.18). Catalysed by methylglutaconyl-CoA hydratase: auh (119970317).
8) (S)-3-Hydroxy-3-methylglutaryl-CoA <=> Acetoacetate. (S)-3-Hydroxy-3-methylglutaryl-CoA <=> Acetyl-CoA + Acetoacetate (R01360, EC 4.1.3.4). Catalysed by hydroxymethylglutaryl-CoA lyase: 119967646, hmgcll1 (119967655), 119967682.

Reaction sequence 10:
1) (GlcNAc)3 (Man)5 (Asn)1 <=> (GlcNAc)3 (Man)3 (Asn)1. G00013 + 2 H2O <=> G00014 + 2 alpha-D-Mannose (R05984, EC 3.2.1.114). Catalysed by alpha-mannosidase II: man2a2 (119956741), man2a1 (119970471).
2) (GlcNAc)3 (Man)3 (Asn)1 <=> (GlcNAc)4 (Man)3 (Asn)1. UDP-N-acetyl-D-glucosamine + G00014 <=> UDP + G00015 (R05985, EC 2.4.1.143). Catalysed by alpha-1,6-mannosyl-glycoprotein beta-1,2-N-acetylglucosaminyltransferase: mgat2 (119952853).
3) (GlcNAc)4 (Man)3 (Asn)1 <=> (GlcNAc)5 (Man)3 (Asn)1. UDP-N-acetyl-D-glucosamine + G00015 <=> UDP + G00019 (R05986, EC 2.4.1.144). Catalysed by beta-1,4-mannosyl-glycoprotein beta-1,4-N-acetylglucosaminyltransferase: 119956433.
4) From the product of step 2: (GlcNAc)4 (Man)3 (Asn)1 <=> (GlcNAc)5 (Man)3 (Asn)1. UDP-N-acetyl-D-glucosamine + G00015 <=> UDP + G00020 (R05987, EC 2.4.1.145). Catalysed by alpha-1,3-mannosylglycoprotein beta-1,4-N-acetylglucosaminyltransferase A/B: 119963399, mgat4b (119965432), mgat4a (119977201).
5) (GlcNAc)5 (Man)3 (Asn)1 <=> (GlcNAc)6 (Man)3 (Asn)1. UDP-N-acetyl-D-glucosamine + G00020 <=> UDP + G00021 (R05991, EC 2.4.1.155). Catalysed by alpha-1,3(6)-mannosylglycoprotein beta-1,6-N-acetyl-glucosaminyltransferase: mgat5 (119962062), 119966132; mannosyl alpha-1,6-glycoprotein beta-1,6-N-acetyl-glucosaminyltransferase, isozyme B: mgat5b (119953757).
6) (GlcNAc)6 (Man)3 (Asn)1 <=> (GlcNAc)7 (Man)3 (Asn)1. UDP-N-acetyl-D-glucosamine + G00021 <=> UDP + G00022 (R05992, EC 2.4.1.201). Catalysed by alpha-1,3-mannosylglycoprotein beta-1,4-N-acetylglucosaminyltransferase C: 119971010.
7) From the product of step 2: (GlcNAc)4 (Man)3 (Asn)1 <=> Core fucose. GDP-L-fucose + G00015 <=> GDP + Core fucose (R05988, EC 2.4.1.68). Catalysed by glycoprotein 6-alpha-L-fucosyltransferase: 119957306.
8) Core fucose <=> (Gal)2 (GlcNAc)4 (LFuc)1 (Man)3 (Asn)1. 2 UDP-D-galactose + Core fucose <=> 2 UDP + G00017 (R05989, EC 2.4.1.38). Catalysed by beta-1,4-galactosyltransferase 1: 119952948, 119969891; beta-1,4-galactosyltransferase 2: b4galt2 (119964520).
9) (Gal)2 (GlcNAc)4 (LFuc)1 (Man)3 (Asn)1 <=> DS 3. 2 CMP-N-acetylneuraminate + G00017 <=> 2 CMP + DS 3 (R05990, EC 2.4.3.1). Catalysed by beta-galactoside alpha-2,6-sialyltransferase (sialyltransferase 1): 119975899.

Reaction sequence 11:
1) AMP <=> IMP. AMP + H2O <=> IMP + Ammonia (R00181, EC 3.5.4.6). Catalysed by AMP deaminase: 119978057.
2) IMP <=> Inosine. IMP + H2O <=> Inosine + Orthophosphate (R01126, EC 3.1.3.5). Catalysed by 5'-nucleotidase: nt5c2a (119950933), 119957314; 5'-nucleotidase: 119969319.
3) From the substrate of step 1: AMP <=> Adenosine. AMP + H2O <=> Adenosine + Orthophosphate (R00183, EC 3.1.3.5). Catalysed by 5'-nucleotidase: nt5c2a, 119957314; 5'-nucleotidase: 119969319.
4) Adenosine <=> Inosine. Adenosine + H2O <=> Inosine + Ammonia (R01560, EC 3.5.4.4). Catalysed by adenosine deaminase: ada (119969512), 119972638; adenosine deaminase CECR1: ada2a (119955268).
5) Inosine <=> Hypoxanthine. Inosine + Orthophosphate <=> Hypoxanthine + alpha-D-Ribose 1-phosphate (R01863, EC 2.4.2.1). Catalysed by purine-nucleoside phosphorylase: pnp4a (119969706), pnp6 (119971518).
6) Hypoxanthine <=> Xanthine. Hypoxanthine + NAD+ + H2O <=> Xanthine + NADH + H+ (R01768, EC 1.17.1.4). Catalysed by xanthine dehydrogenase/oxidase: xdh (119967018), 119970555. Alternatively: Hypoxanthine + Oxygen + H2O <=> Xanthine + Hydrogen peroxide (R01769, EC 1.17.3.2). Catalysed by xanthine dehydrogenase/oxidase: xdh, 119970555.
7) Xanthine <=> Urate. Xanthine + NAD+ + H2O <=> Urate + NADH + H+ (R02103, EC 1.17.1.4). Catalysed by xanthine dehydrogenase/oxidase: xdh, 119970555. Alternatively: Xanthine + H2O + Oxygen <=> Urate + Hydrogen peroxide (R02107, EC 1.17.3.2). Catalysed by xanthine dehydrogenase/oxidase: xdh, 119970555.

Reaction sequence 12:
1) ADP <=> dADP. dADP + Thioredoxin disulfide + H2O <=> Thioredoxin + ADP (R02017, EC 1.17.4.1). Catalysed by ribonucleoside-diphosphate reductase subunit M1: rrm1 (119977372); ribonucleoside-diphosphate reductase subunit M2: rrm2l (119967363), rrm2 (119967565).
2) dADP <=> dATP. ATP + dADP <=> ADP + dATP (R01137, EC 2.7.4.6). Catalysed by nucleoside-diphosphate kinase: 119964933.
3) New starting compound: GDP <=> dGDP. dGDP + Thioredoxin disulfide + H2O <=> GDP + Thioredoxin (R02019, EC 1.17.4.1). Catalysed by ribonucleoside-diphosphate reductase subunit M1: rrm1; ribonucleoside-diphosphate reductase subunit M2: rrm2l, rrm2.
4) dGDP <=> dGTP. ATP + dGDP <=> ADP + dGTP (R01857, EC 2.7.4.6). Catalysed by nucleoside-diphosphate kinase: 119964933.
5) New starting compound: CDP <=> dCDP. dCDP + Thioredoxin disulfide + H2O <=> Thioredoxin + CDP (R02024, EC 1.17.4.1). Catalysed by ribonucleoside-diphosphate reductase subunit M1: rrm1; ribonucleoside-diphosphate reductase subunit M2: rrm2l, rrm2.
6) dCDP <=> dCTP. ATP + dCDP <=> ADP + dCTP (R02326, EC 2.7.4.6). Catalysed by nucleoside-diphosphate kinase: 119964933.
7) New starting compound: UDP <=> dUDP. dUDP + Thioredoxin disulfide + H2O <=> Thioredoxin + UDP (R02018, EC 1.17.4.1). Catalysed by ribonucleoside-diphosphate reductase subunit M1: rrm1; ribonucleoside-diphosphate reductase subunit M2: rrm2l, rrm2.
8) dUDP <=> dUTP. ATP + dUDP <=> ADP + dUTP (R02331, EC 2.7.4.6). Catalysed by nucleoside-diphosphate kinase: 119964933.

Reaction sequence 13 (genes listed for only part of it):
1) L-Methionine <=> S-Adenosyl-L-methionine. Reaction R00177. No gene is listed for this step.
2) S-Adenosyl-L-methionine <=> S-Adenosylmethioninamine. S-Adenosyl-L-methionine + H+ <=> S-Adenosylmethioninamine + CO2 (R00178, EC 4.1.1.50). Catalysed by S-adenosylmethionine decarboxylase: 119965003, amd1 (119967093).
3) S-Adenosylmethioninamine <=> 5'-Methylthioadenosine. S-Adenosylmethioninamine + Putrescine <=> 5'-Methylthioadenosine + Spermidine (R01920, EC 2.5.1.16). Catalysed by spermidine synthase: srm (119979414).
4) 5'-Methylthioadenosine <=> 5-Methylthio-D-ribose. Reaction R01401. No gene is listed for this step.
5) 5-Methylthio-D-ribose <=> S-Methyl-5-thio-D-ribose 1-phosphate. Reaction R04143. No gene is listed for this step.
Alternative to steps 4-5: 5'-Methylthioadenosine <=> S-Methyl-5-thio-D-ribose 1-phosphate. 5'-Methylthioadenosine + Orthophosphate <=> Adenine + S-Methyl-5-thio-D-ribose 1-phosphate (R01402, EC 2.4.2.28). Catalysed by 5'-methylthioadenosine phosphorylase: mtap (119970275).
6) S-Methyl-5-thio-D-ribose 1-phosphate <=> S-Methyl-5-thio-D-ribulose 1-phosphate (R04420, EC 5.3.1.23). Catalysed by methylthioribose-1-phosphate isomerase: mri1 (119957206).
7) S-Methyl-5-thio-D-ribulose 1-phosphate <=> 2,3-Diketo-5-methylthiopentyl-1-phosphate. S-Methyl-5-thio-D-ribulose 1-phosphate <=> 2,3-Diketo-5-methylthiopentyl-1-phosphate + H2O (R07392, EC 4.2.1.109). Catalysed by methylthioribulose-1-phosphate dehydratase: apip (119971604).
8) 2,3-Diketo-5-methylthiopentyl-1-phosphate <=> 2-Hydroxy-3-keto-5-methylthiopentenyl-1-phosphate. Reaction R07393. No gene is listed for this step.
9) 2-Hydroxy-3-keto-5-methylthiopentenyl-1-phosphate <=> 1,2-Dihydroxy-5-(methylthio)pent-1-en-3-one. Reaction R07394. No gene is listed for this step.
Alternative to steps 8-9: 2,3-Diketo-5-methylthiopentyl-1-phosphate <=> 1,2-Dihydroxy-5-(methylthio)pent-1-en-3-one. 2,3-Diketo-5-methylthiopentyl-1-phosphate + H2O <=> 1,2-Dihydroxy-5-(methylthio)pent-1-en-3-one + Orthophosphate (R07395, EC 3.1.3.77). Catalysed by enolase-phosphatase E1: enoph1 (119963089).
10) 1,2-Dihydroxy-5-(methylthio)pent-1-en-3-one <=> 4-Methylthio-2-oxobutanoic acid. 1,2-Dihydroxy-5-(methylthio)pent-1-en-3-one + Oxygen <=> 4-Methylthio-2-oxobutanoic acid + Formate (R07364, EC 1.13.11.54). Catalysed by 1,2-dihydroxy-3-keto-5-methylthiopentene dioxygenase: adi1 (119967603).
11) 4-Methylthio-2-oxobutanoic acid <=> L-Methionine. 4-Methylthio-2-oxobutanoic acid + L-Glutamate <=> L-Methionine + 2-Oxoglutarate (R07396, EC 2.6.1.5). Catalysed by tyrosine aminotransferase: tat (119971039).

Reaction sequence 14 (genes listed for only part of it):
1) Heparan sulfate <=> (GlcA)2 (GlcN)1 (GlcNAc)1 (LIdoA)1 (S)4. Heparan sulfate + H2O <=> Heparan sulfate + G13034 (R07811, EC 3.2.1.166, 3.2.1.-). Catalysed by heparanase: hpse (119963472); heparanase 2: hpse2 (119979689).
2) (GlcA)2 (GlcN)1 (GlcNAc)1 (LIdoA)1 (S)4 <=> (GlcA)2 (GlcN)1 (GlcNAc)1 (LIdoA)1 (S)3. G13034 + H2O <=> G13035 + Sulfate (R07812, EC 3.1.6.13). Catalysed by iduronate 2-sulfatase: ids (119952067).
3) (GlcA)2 (GlcN)1 (GlcNAc)1 (LIdoA)1 (S)3 <=> (GlcA)2 (GlcN)1 (GlcNAc)1 (S)3. G13035 + H2O <=> G13036 + L-Iduronic acid (R07813, EC 3.2.1.76). Catalysed by L-iduronidase: idua (119963335).
4) (GlcA)2 (GlcN)1 (GlcNAc)1 (S)3 <=> (GlcA)2 (GlcN)1 (GlcNAc)1 (S)2. G13036 + H2O <=> G13037 + Sulfate (R07814, EC 3.10.1.1). Catalysed by N-sulfoglucosamine sulfohydrolase: sgsh (119953131).
5) (GlcA)2 (GlcN)1 (GlcNAc)1 (S)2 <=> (GlcA)2 (GlcNAc)2 (S)2. Acetyl-CoA + G13037 <=> CoA + G13038 (R07815, EC 2.3.1.78). Catalysed by heparan-alpha-glucosaminide N-acetyltransferase: 119956214, hgsnat (119963474).
6) (GlcA)2 (GlcNAc)2 (S)2 <=> (GlcA)2 (GlcNAc)1 (S)2. G13038 + H2O <=> G13039 + N-Acetyl-D-glucosamine (R07816, EC 3.2.1.50). Catalysed by alpha-N-acetylglucosaminidase: psmc3ip (119953882).
7) (GlcA)2 (GlcNAc)1 (S)2 <=> (GlcA)2 (GlcNAc)1 (S)1. Reaction R07817. No gene is listed for this step.
8) (GlcA)2 (GlcNAc)1 (S)1 <=> (GlcA)1 (GlcNAc)1 (S)1. G13040 + H2O <=> G09660 + D-Glucuronate (R07818, EC 3.2.1.31). Catalysed by beta-glucuronidase: gusb (119974829).
9) (GlcA)1 (GlcNAc)1 (S)1 <=> (GlcA)1 (GlcNAc)1. G09660 + H2O <=> G02632 + Sulfate (R07819, EC 3.1.6.14). Catalysed by N-acetylglucosamine-6-sulfatase: 119954854, gnsb (119957406).

Reaction sequence 15:
1) (6Z,9Z,12Z,15Z,18Z,21Z)-Tetracosahexaenoyl-CoA => (2E,6Z,9Z,12Z,15Z,18Z,21Z)-Tetracosaheptaenoyl-CoA. (6Z,9Z,12Z,15Z,18Z,21Z)-Tetracosahexaenoyl-CoA + Oxygen <=> (2E,6Z,9Z,12Z,15Z,18Z,21Z)-Tetracosaheptaenoyl-CoA + Hydrogen peroxide (R07934, EC 1.3.3.6). Catalysed by acyl-CoA oxidase: acox1, acox3.
2) (2E,6Z,9Z,12Z,15Z,18Z,21Z)-Tetracosaheptaenoyl-CoA => (3R,6Z,9Z,12Z,15Z,18Z,21Z)-3-Hydroxytetracosahexaenoyl-CoA. (3R,6Z,9Z,12Z,15Z,18Z,21Z)-3-Hydroxytetracosahexaenoyl-CoA <=> (2E,6Z,9Z,12Z,15Z,18Z,21Z)-Tetracosaheptaenoyl-CoA + H2O (R07935, EC 4.2.1.119). Catalysed by (3R)-3-hydroxyacyl-CoA dehydrogenase / 3a,7a,12a-trihydroxy-5b-cholest-24-enoyl-CoA hydratase / enoyl-CoA hydratase 2: hsd17b4 (119970431).
3) (3R,6Z,9Z,12Z,15Z,18Z,21Z)-3-Hydroxytetracosahexaenoyl-CoA => (6Z,9Z,12Z,15Z,18Z,21Z)-3-Oxotetracosahexaenoyl-CoA. (3R,6Z,9Z,12Z,15Z,18Z,21Z)-3-Hydroxytetracosahexaenoyl-CoA + NAD+ <=> (6Z,9Z,12Z,15Z,18Z,21Z)-3-Oxotetracosahexaenoyl-CoA + NADH + H+ (R07936, EC 1.1.1.-). Catalysed by (3R)-3-hydroxyacyl-CoA dehydrogenase / 3a,7a,12a-trihydroxy-5b-cholest-24-enoyl-CoA hydratase / enoyl-CoA hydratase 2: hsd17b4.
4) (6Z,9Z,12Z,15Z,18Z,21Z)-3-Oxotetracosahexaenoyl-CoA => (4Z,7Z,10Z,13Z,16Z,19Z)-Docosahexaenoyl-CoA. (4Z,7Z,10Z,13Z,16Z,19Z)-Docosahexaenoyl-CoA + Acetyl-CoA <=> CoA + (6Z,9Z,12Z,15Z,18Z,21Z)-3-Oxotetracosahexaenoyl-CoA (R07937, EC 2.3.1.16, 2.3.1.176). Catalysed by acetyl-CoA acyltransferase 1: acaa1; sterol carrier protein 2: scp2a (119964633).
5) New starting compound: (6Z,9Z,12Z,15Z,18Z)-Tetracosapentaenoyl-CoA => (2E,6Z,9Z,12Z,15Z,18Z)-Tetracosahexaenoyl-CoA. (6Z,9Z,12Z,15Z,18Z)-Tetracosapentaenoyl-CoA + Oxygen <=> (2E,6Z,9Z,12Z,15Z,18Z)-Tetracosahexaenoyl-CoA + Hydrogen peroxide (R07950, EC 1.3.3.6). Catalysed by acyl-CoA oxidase: acox1, acox3.
6) (2E,6Z,9Z,12Z,15Z,18Z)-Tetracosahexaenoyl-CoA => (3R,6Z,9Z,12Z,15Z,18Z)-3-Hydroxytetracosapentaenoyl-CoA. (3R,6Z,9Z,12Z,15Z,18Z)-3-Hydroxytetracosapentaenoyl-CoA <=> (2E,6Z,9Z,12Z,15Z,18Z)-Tetracosahexaenoyl-CoA + H2O (R07951, EC 4.2.1.119). Catalysed by (3R)-3-hydroxyacyl-CoA dehydrogenase / 3a,7a,12a-trihydroxy-5b-cholest-24-enoyl-CoA hydratase / enoyl-CoA hydratase 2: hsd17b4.
7) (3R,6Z,9Z,12Z,15Z,18Z)-3-Hydroxytetracosapentaenoyl-CoA => (6Z,9Z,12Z,15Z,18Z)-3-Oxotetracosapentaenoyl-CoA. (3R,6Z,9Z,12Z,15Z,18Z)-3-Hydroxytetracosapentaenoyl-CoA + NAD+ <=> (6Z,9Z,12Z,15Z,18Z)-3-Oxotetracosapentaenoyl-CoA + NADH + H+ (R07952, EC 1.1.1.-). Catalysed by (3R)-3-hydroxyacyl-CoA dehydrogenase / 3a,7a,12a-trihydroxy-5b-cholest-24-enoyl-CoA hydratase / enoyl-CoA hydratase 2: hsd17b4.
8) (6Z,9Z,12Z,15Z,18Z)-3-Oxotetracosapentaenoyl-CoA => (4Z,7Z,10Z,13Z,16Z)-Docosapentaenoyl-CoA. (4Z,7Z,10Z,13Z,16Z)-Docosapentaenoyl-CoA + Acetyl-CoA <=> CoA + (6Z,9Z,12Z,15Z,18Z)-3-Oxotetracosapentaenoyl-CoA (R07953, EC 2.3.1.16, 2.3.1.176). Catalysed by acetyl-CoA acyltransferase 1: acaa1; sterol carrier protein 2: scp2a.

Reaction sequence 16:
1) (25S)-3alpha,7alpha,12alpha-Trihydroxy-5beta-cholestan-26-oyl-CoA <=> (24E)-3alpha,7alpha,12alpha-Trihydroxy-5beta-cholest-24-enoyl-CoA. (25S)-3alpha,7alpha,12alpha-Trihydroxy-5beta-cholestan-26-oyl-CoA + Acceptor <=> (24E)-3alpha,7alpha,12alpha-Trihydroxy-5beta-cholest-24-enoyl-CoA + Reduced acceptor (R08735, EC 1.17.99.3). Catalysed by 3alpha,7alpha,12alpha-trihydroxy-5beta-cholestanoyl-CoA 24-hydroxylase: 119973059.
2) (24E)-3alpha,7alpha,12alpha-Trihydroxy-5beta-cholest-24-enoyl-CoA <=> (24R,25R)-3alpha,7alpha,12alpha,24-Tetrahydroxy-5beta-cholestanoyl-CoA. (24R,25R)-3alpha,7alpha,12alpha,24-Tetrahydroxy-5beta-cholestanoyl-CoA <=> (24E)-3alpha,7alpha,12alpha-Trihydroxy-5beta-cholest-24-enoyl-CoA + H2O (R04813, EC 4.2.1.107). Catalysed by (3R)-3-hydroxyacyl-CoA dehydrogenase / 3a,7a,12a-trihydroxy-5b-cholest-24-enoyl-CoA hydratase / enoyl-CoA hydratase 2: hsd17b4.
3) (24R,25R)-3alpha,7alpha,12alpha,24-Tetrahydroxy-5beta-cholestanoyl-CoA <=> 3alpha,7alpha,12alpha-Trihydroxy-5beta-24-oxocholestanoyl-CoA. (24R,25R)-3alpha,7alpha,12alpha,24-Tetrahydroxy-5beta-cholestanoyl-CoA + NAD+ <=> 3alpha,7alpha,12alpha-Trihydroxy-5beta-24-oxocholestanoyl-CoA + NADH + H+ (R04812, EC 1.1.1.-). Catalysed by (3R)-3-hydroxyacyl-CoA dehydrogenase / 3a,7a,12a-trihydroxy-5b-cholest-24-enoyl-CoA hydratase / enoyl-CoA hydratase 2: hsd17b4.
4) 3alpha,7alpha,12alpha-Trihydroxy-5beta-24-oxocholestanoyl-CoA <=> Choloyl-CoA. Propanoyl-CoA + Choloyl-CoA <=> CoA + 3alpha,7alpha,12alpha-Trihydroxy-5beta-24-oxocholestanoyl-CoA (R03719, EC 2.3.1.176). Catalysed by sterol carrier protein 2: scp2a.
5) New starting compound: (25S)-3alpha,7alpha-Dihydroxy-5beta-cholestanoyl-CoA <=> (24E)-3alpha,7alpha-Dihydroxy-5beta-cholest-24-enoyl-CoA. (25S)-3alpha,7alpha-Dihydroxy-5beta-cholestanoyl-CoA + Acceptor <=> (24E)-3alpha,7alpha-Dihydroxy-5beta-cholest-24-enoyl-CoA + Reduced acceptor (R08740, EC 1.17.99.3). Catalysed by 3alpha,7alpha,12alpha-trihydroxy-5beta-cholestanoyl-CoA 24-hydroxylase: 119973059.
6) (24E)-3alpha,7alpha-Dihydroxy-5beta-cholest-24-enoyl-CoA <=> (24R,25R)-3alpha,7alpha,24-Trihydroxy-5beta-cholestanoyl-CoA. (24E)-3alpha,7alpha-Dihydroxy-5beta-cholest-24-enoyl-CoA + H2O <=> (24R,25R)-3alpha,7alpha,24-Trihydroxy-5beta-cholestanoyl-CoA (R04809, EC 4.2.1.107). Catalysed by (3R)-3-hydroxyacyl-CoA dehydrogenase / 3a,7a,12a-trihydroxy-5b-cholest-24-enoyl-CoA hydratase / enoyl-CoA hydratase 2: hsd17b4.
7) (24R,25R)-3alpha,7alpha,24-Trihydroxy-5beta-cholestanoyl-CoA <=> 3alpha,7alpha-Dihydroxy-5beta-24-oxocholestanoyl-CoA. (24R,25R)-3alpha,7alpha,24-Trihydroxy-5beta-cholestanoyl-CoA + NAD+ <=> 3alpha,7alpha-Dihydroxy-5beta-24-oxocholestanoyl-CoA + NADH + H+ (R04810, EC 1.1.1.-). Catalysed by (3R)-3-hydroxyacyl-CoA dehydrogenase / 3a,7a,12a-trihydroxy-5b-cholest-24-enoyl-CoA hydratase / enoyl-CoA hydratase 2: hsd17b4.
8) 3alpha,7alpha-Dihydroxy-5beta-24-oxocholestanoyl-CoA <=> Chenodeoxycholoyl-CoA. Propanoyl-CoA + Chenodeoxycholoyl-CoA <=> CoA + 3alpha,7alpha-Dihydroxy-5beta-24-oxocholestanoyl-CoA (R04811, EC 2.3.1.176). Catalysed by sterol carrier protein 2: scp2a.

Reaction sequence 17:
1) D-Glucose 1-phosphate <=> UDP-glucose. UTP + D-Glucose 1-phosphate <=> Diphosphate + UDP-glucose (R00289, EC 2.7.7.9). Catalysed by UTP--glucose-1-phosphate uridylyltransferase: ugp2b (119971743).
2) UDP-glucose <=> UDP-glucuronate. UDP-glucose + H2O + 2 NAD+ <=> UDP-glucuronate + 2 NADH + 2 H+ (R00286, EC 1.1.1.22). Catalysed by UDPglucose 6-dehydrogenase: ugdh (119962976), 119965464.
3) UDP-glucuronate <=> beta-D-Glucuronoside. UDP-glucuronate + ROH <=> UDP + beta-D-Glucuronoside (R01383, EC 2.4.1.17). Catalysed by glucuronosyltransferase: 119955911, 119959365, 119975061, 119975065, 119975094.
4) beta-D-Glucuronoside <=> D-Glucuronate. H2O + beta-D-Glucuronoside <=> D-Glucuronate + Alcohol (R01478, EC 3.2.1.31). Catalysed by beta-glucuronidase: gusb; klotho: kl (119977522).
5) D-Glucuronate <=> L-Gulonate. L-Gulonate + NADP+ <=> D-Glucuronate + NADPH + H+ (R01481, EC 1.1.1.2). Catalysed by alcohol dehydrogenase (NADP+): akr1a1a (119962761), akr1a1b (119964539).
6) L-Gulonate <=> L-Gulono-1,4-lactone. L-Gulono-1,4-lactone + H2O <=> L-Gulonate (R02933, EC 3.1.1.17). Catalysed by gluconolactonase: 119977620, 119977846.
7) L-Gulono-1,4-lactone => Ascorbate. L-Gulono-1,4-lactone + Oxygen <=> L-xylo-Hexulonolactone + Hydrogen peroxide (R03184, EC 1.1.3.8). Catalysed by L-gulonolactone oxidase: 119976704. Then: Ascorbate <=> L-xylo-Hexulonolactone (R00647). Non-enzymatic. Alternatively: L-Gulono-1,4-lactone + Oxygen <=> Ascorbate + Hydrogen peroxide (R10053, EC 1.1.3.8). Catalysed by L-gulonolactone oxidase: 119976704.

Reaction sequence 18:
1) Xanthine <=> Urate. Reaction R02103 (xdh, 119970555), as in step 7 of reaction sequence 11. Alternatively: Reaction R02107 (xdh, 119970555), as in step 7 of reaction sequence 11.
2) Urate <=> 5-Hydroxyisourate. Urate + Oxygen + H2O <=> 5-Hydroxyisourate + Hydrogen peroxide (R02106, EC 1.7.3.3). Catalysed by urate oxidase: uox (119964341).
3) 5-Hydroxyisourate <=> 5-Hydroxy-2-oxo-4-ureido-2,5-dihydro-1H-imidazole-5-carboxylate. 5-Hydroxyisourate + H2O <=> 5-Hydroxy-2-oxo-4-ureido-2,5-dihydro-1H-imidazole-5-carboxylate (R06601, EC 3.5.2.17). Catalysed by 5-hydroxyisourate hydrolase: 119971217.
4) 5-Hydroxy-2-oxo-4-ureido-2,5-dihydro-1H-imidazole-5-carboxylate <=> (S)-Allantoin. 5-Hydroxy-2-oxo-4-ureido-2,5-dihydro-1H-imidazole-5-carboxylate <=> (S)-Allantoin + CO2 (R06604, EC 4.1.1.97). Catalysed by 2-oxo-4-hydroxy-4-carboxy-5-ureidoimidazoline decarboxylase: 119954636, urad (119977578).
5) (S)-Allantoin <=> Allantoate. (S)-Allantoin + H2O <=> Allantoate (R02425, EC 3.5.2.5). Catalysed by allantoinase: 119976274.
6) Allantoate <=> Urea. Allantoate + H2O <=> (S)-Ureidoglycolate + Urea (R02422, EC 3.5.3.4). Catalysed by allantoicase: allc (119967596).

Reaction sequence 19:
1) Cholesterol <=> 20alpha-Hydroxycholesterol. Cholesterol + Oxygen + 2 H+ + 2 Reduced adrenal ferredoxin <=> 20alpha-Hydroxycholesterol + H2O + 2 Oxidized adrenal ferredoxin (R01454, EC 1.14.15.6). Catalysed by cholesterol monooxygenase (side-chain-cleaving): 119956897.
2) 20alpha-Hydroxycholesterol <=> 20alpha,22beta-Dihydroxycholesterol. 20alpha-Hydroxycholesterol + Oxygen + 2 Reduced adrenal ferredoxin + 2 H+ <=> 20alpha,22beta-Dihydroxycholesterol + H2O + 2 Oxidized adrenal ferredoxin (R04854, EC 1.14.15.6). Catalysed by cholesterol monooxygenase (side-chain-cleaving): 119956897.
3) From the substrate of step 1: Cholesterol <=> 22(R)-Hydroxycholesterol. Cholesterol + Oxygen + 2 Reduced adrenal ferredoxin + 2 H+ <=> 22(R)-Hydroxycholesterol + H2O + 2 Oxidized adrenal ferredoxin (R02723, EC 1.14.15.6). Catalysed by cholesterol monooxygenase (side-chain-cleaving): 119956897.
4) 22(R)-Hydroxycholesterol <=> 20alpha,22beta-Dihydroxycholesterol. 22(R)-Hydroxycholesterol + Oxygen + 2 Reduced adrenal ferredoxin + 2 H+ <=> 20alpha,22beta-Dihydroxycholesterol + H2O + 2 Oxidized adrenal ferredoxin (R04855, EC 1.14.15.6). Catalysed by cholesterol monooxygenase (side-chain-cleaving): 119956897.
5) 20alpha,22beta-Dihydroxycholesterol <=> Pregnenolone. 20alpha,22beta-Dihydroxycholesterol + Oxygen + 2 Reduced adrenal ferredoxin + 2 H+ <=> 4-Methylpentanal + Pregnenolone + 2 H2O + 2 Oxidized adrenal ferredoxin (R03933, EC 1.14.15.6). Catalysed by cholesterol monooxygenase (side-chain-cleaving): 119956897.
6) Pregnenolone <=> Progesterone. Pregnenolone + NAD+ <=> Progesterone + NADH + H+ (R02216, EC 1.1.1.145, 5.3.3.1). Catalysed by 3beta-hydroxy-Delta5-steroid dehydrogenase / steroid Delta-isomerase: hsd3b1 (119968607).

Reaction sequence 20:
1) Pregnenolone <=> 17alpha-Hydroxypregnenolone. Pregnenolone + [Reduced NADPH---hemoprotein reductase] + Oxygen <=> 17alpha-Hydroxypregnenolone + [Oxidized NADPH---hemoprotein reductase] + H2O (R03783, EC 1.14.14.19). Catalysed by steroid 17alpha-monooxygenase / 17alpha-hydroxyprogesterone deacetylase: cyp17a1 (119950696).
2) 17alpha-Hydroxypregnenolone <=> Dehydroepiandrosterone. 17alpha-Hydroxypregnenolone + [Reduced NADPH---hemoprotein reductase] + Oxygen <=> Dehydroepiandrosterone + Acetate + [Oxidized NADPH---hemoprotein reductase] + H2O (R08517, EC 1.14.14.32). Catalysed by steroid 17alpha-monooxygenase / 17alpha-hydroxyprogesterone deacetylase: cyp17a1.
3) Dehydroepiandrosterone <=> Androstenedione. Dehydroepiandrosterone + NAD+ <=> Androstenedione + NADH + H+ (R01837, EC 1.1.1.145, 5.3.3.1). Catalysed by 3beta-hydroxy-Delta5-steroid dehydrogenase / steroid Delta-isomerase: hsd3b1.
4) Androstenedione <=> 19-Hydroxyandrost-4-ene-3,17-dione. Androstenedione + [Reduced NADPH---hemoprotein reductase] + Oxygen <=> 19-Hydroxyandrost-4-ene-3,17-dione + [Oxidized NADPH---hemoprotein reductase] + H2O (R01840, EC 1.14.14.14). Catalysed by aromatase: cyp19a1a (119974448).
5) 19-Hydroxyandrost-4-ene-3,17-dione <=> 19-Oxoandrost-4-ene-3,17-dione. 19-Hydroxyandrost-4-ene-3,17-dione + [Reduced NADPH---hemoprotein reductase] + Oxygen <=> 19-Oxoandrost-4-ene-3,17-dione + [Oxidized NADPH---hemoprotein reductase] + 2 H2O (R04759, EC 1.14.14.14). Catalysed by aromatase: cyp19a1a.
6) 19-Oxoandrost-4-ene-3,17-dione <=> Estrone. 19-Oxoandrost-4-ene-3,17-dione + Oxygen + [Reduced NADPH---hemoprotein reductase] <=> Estrone + Formate + [Oxidized NADPH---hemoprotein reductase] + H2O (R02351, EC 1.14.14.14). Catalysed by aromatase: cyp19a1a.

Reaction sequence 21 (genes listed for only part of it):
1) 4-Hydroxybenzoate + all-trans-Polyprenyl diphosphate <=> 4-Hydroxy-3-polyprenylbenzoate. all-trans-Polyprenyl diphosphate + 4-Hydroxybenzoate <=> 4-Hydroxy-3-polyprenylbenzoate + Diphosphate (R05000, EC 2.5.1.39). Catalysed by 4-hydroxybenzoate polyprenyltransferase: coq2 (119963100).
2) 4-Hydroxy-3-polyprenylbenzoate <=> 3,4-Dihydroxy-5-polyprenylbenzoate. Reaction R08770. No gene is listed for this step.
3) 3,4-Dihydroxy-5-polyprenylbenzoate <=> 3-Methoxy-4-hydroxy-5-polyprenylbenzoate. 3,4-Dihydroxy-5-polyprenylbenzoate + S-Adenosyl-L-methionine <=> 3-Methoxy-4-hydroxy-5-polyprenylbenzoate + S-Adenosyl-L-homocysteine (R08771, EC 2.1.1.114). Catalysed by polyprenyldihydroxybenzoate methyltransferase / 3-demethylubiquinol 3-O-methyltransferase: coq3 (119967249).
4) 3-Methoxy-4-hydroxy-5-polyprenylbenzoate <=> 2-Polyprenyl-6-methoxyphenol. 3-Methoxy-4-hydroxy-5-polyprenylbenzoate <=> 2-Polyprenyl-6-methoxyphenol + CO2 (R08772, EC 4.1.1.130). Catalysed by 4-hydroxy-3-methoxy-5-polyprenylbenzoate decarboxylase: coq4 (119955742).
5) 2-Polyprenyl-6-methoxyphenol <=> 2-Methoxy-6-all-trans-polyprenyl-1,4-benzoquinol. Reaction R13426. No gene is listed for this step.
6) 2-Methoxy-6-all-trans-polyprenyl-1,4-benzoquinol <=> 5-Methoxy-2-methyl-3-(all-trans-polyprenyl)benzene-1,4-diol. S-Adenosyl-L-methionine + 2-Methoxy-6-all-trans-polyprenyl-1,4-benzoquinol <=> S-Adenosyl-L-homocysteine + 5-Methoxy-2-methyl-3-(all-trans-polyprenyl)benzene-1,4-diol (R09737, EC 2.1.1.201). Catalysed by 2-methoxy-6-polyprenyl-1,4-benzoquinol methylase: coq5 (119963126).
7) 5-Methoxy-2-methyl-3-(all-trans-polyprenyl)benzene-1,4-diol => 2-Polyprenyl-3-methyl-6-methoxy-1,4-benzoquinone. Reaction R13456. No gene is listed for this step.
8) 2-Polyprenyl-3-methyl-6-methoxy-1,4-benzoquinone <=> 2-Polyprenyl-3-methyl-5-hydroxy-6-methoxy-1,4-benzoquinone. 2-Polyprenyl-3-methyl-6-methoxy-1,4-benzoquinone + NADH + Oxygen <=> 2-Polyprenyl-3-methyl-5-hydroxy-6-methoxy-1,4-benzoquinone + NAD+ + H2O (R13408, EC 1.14.13.253). Catalysed by 3-demethoxyubiquinone 3-hydroxylase (NADH): coq7 (119978491).
9) 2-Polyprenyl-3-methyl-5-hydroxy-6-methoxy-1,4-benzoquinone <=> Ubiquinone. 2-Polyprenyl-3-methyl-5-hydroxy-6-methoxy-1,4-benzoquinone + S-Adenosyl-L-methionine <=> Ubiquinone + S-Adenosyl-L-homocysteine (R08781, EC 2.1.1.64). Catalysed by polyprenyldihydroxybenzoate methyltransferase / 3-demethylubiquinol 3-O-methyltransferase: coq3.

Reaction sequence 22:
1) Uracil <=> 5,6-Dihydrouracil. 5,6-Dihydrouracil + NADP+ <=> Uracil + NADPH + H+ (R00978, EC 1.3.1.2). Catalysed by dihydropyrimidine dehydrogenase (NADP+): 119964436.
2) 5,6-Dihydrouracil <=> 3-Ureidopropionate. 5,6-Dihydrouracil + H2O <=> 3-Ureidopropionate (R02269, EC 3.5.2.2). Catalysed by dihydropyrimidinase: dpys (119972732).
3) 3-Ureidopropionate <=> beta-Alanine. 3-Ureidopropionate + H2O <=> beta-Alanine + CO2 + Ammonia (R00905, EC 3.5.1.6). Catalysed by beta-ureidopropionase: upb1 (119964464).

Name of this pathway: Metabolic pathways - Scyliorhinus canicula (smaller spotted catshark)
KEGG pathway scau01100
